AGORA2 Escherichia coli KTE210: Glycerophospholipid metabolism (part 2 of 2)
Organism: Escherichia coli KTE210
204 reactions and 72 genes.

- Glycerol 3-phosphate + H+ + fa1coa,Iso-C14:0 CoA Isotetradecanoyl-CoA → 1-isotetradecanoyl-sn-glycerol 3-phosphate (12-methyl-tridecanoyl, iso-C14) + CoA in the cytosol. isotetradecanoyl-glycerol-3-phosphate O-acyltransferase (EC 2.3.1.15), encoded by (WP_001272796.1 or A15U_RS21785) or (A15U_RS14290 and A15U_RS04965).
- 1-isotetradecanoyl-sn-glycerol 3-phosphate (12-methyl-tridecanoyl, iso-C14) + fa1coa,Iso-C14:0 CoA Isotetradecanoyl-CoA → CoA + H+ + 1,2-diisotetradecanoyl-sn-glycerol 3-phosphate (12-methyl-tridecanoyl, iso-C14) in the cytosol. isotetradecanoyl-1-acylglycerol-3-phosphate O-acyltransferase (EC 2.3.1.51), encoded by WP_000965712.1 or A15U_RS05140.
- CTP + H+ + 1,2-diisotetradecanoyl-sn-glycerol 3-phosphate (12-methyl-tridecanoyl, iso-C14) → CDP-1,2-diisotetradecanoylglycerol (12-methyl-tridecanoyl, iso-C14) + Diphosphate in the cytosol. isotetradecanoyl-phosphatidate cytidylyltransferase (EC 2.7.7.41), encoded by WP_000922446.1 or A15U_RS12990 or A15U_RS19285.
- CDP-1,2-diisotetradecanoylglycerol (12-methyl-tridecanoyl, iso-C14) + Glycerol 3-phosphate → CMP + H+ + Phosphatidylglycerophosphate (12-methyltridecanoyl, iso-C14) in the cytosol. isotetradecanoyl-CDPdiacylglycerolsn-glycerol-3-phosphate 3-phosphatidyltransferase (EC 2.7.8.5), encoded by WP_001160187.1 or A15U_RS10680 or A15U_RS12995.
- H2O + Phosphatidylglycerophosphate (12-methyltridecanoyl, iso-C14) → Phosphatidylglycerol (12-methyltridecanoyl, iso-C14) + phosphate in the cytosol. isotetradecanoyl-Phosphatidylglycerophosphate phosphohydrolase (EC 3.1.3.27), encoded by (WP_000154044.1 or A15U_RS17915) or (A15U_RS13475 or WP_001256538.1).
- CDP-1,2-diisotetradecanoylglycerol (12-methyl-tridecanoyl, iso-C14) + L-serine → CMP + H+ + Phosphatidylserine (12-methyl-tridecanoyl, iso-C14) in the cytosol. isotetradecanoyl-CDPdiacylglycerol-serine O-phosphatidyltransferase (EC 2.7.8.8), encoded by A15U_RS07275.
- H+ + Phosphatidylserine (12-methyl-tridecanoyl, iso-C14) → CO2 + Phosphatidylethanolamine (12-methyl-tridecanoyl, iso-C14) in the cytosol. isotetradecanoyl-phosphatidylserine decarboxylase (EC 4.1.1.65), encoded by A15U_RS21155.
- Glycerol 3-phosphate + H+ + fa3coa,Iso-C15:0 CoA Isopentadecanoyl-CoA → 1-isopentadecanoyl-sn-glycerol 3-phosphate (13-methyl-tetradecanoyl, iso-C15) + CoA in the cytosol. isopentadecanoyl-glycerol-3-phosphate O-acyltransferase (EC 2.3.1.15), encoded by (WP_001272796.1 or A15U_RS21785) or (A15U_RS04965 and A15U_RS14290).
- 1-isopentadecanoyl-sn-glycerol 3-phosphate (13-methyl-tetradecanoyl, iso-C15) + fa3coa,Iso-C15:0 CoA Isopentadecanoyl-CoA → CoA + H+ + 1,2-diisopentadecanoyl-sn-glycerol 3-phosphate (13-methyl-tetradecanoyl, iso-C15) in the cytosol. isopentadecanoyl-1-acylglycerol-3-phosphate O-acyltransferase (EC 2.3.1.51), encoded by WP_000965712.1 or A15U_RS05140.
- CTP + H+ + 1,2-diisopentadecanoyl-sn-glycerol 3-phosphate (13-methyl-tetradecanoyl, iso-C15) → CDP-1,2-diisopentadecanoylglycerol (13-methyl-tetradecanoyl, iso-C15) + Diphosphate in the cytosol. isopentadecanoyl-phosphatidate cytidylyltransferase (EC 2.7.7.41), encoded by A15U_RS19285 or WP_000922446.1 or A15U_RS12990.
- CDP-1,2-diisopentadecanoylglycerol (13-methyl-tetradecanoyl, iso-C15) + Glycerol 3-phosphate → CMP + H+ + Phosphatidylglycerophosphate (13-methyltetradecanoyl, iso-C15) in the cytosol. isopentadecanoyl-CDPdiacylglycerolsn-glycerol-3-phosphate 3-phosphatidyltransferase (EC 2.7.8.5), encoded by A15U_RS10680 or A15U_RS12995 or WP_001160187.1.
- H2O + Phosphatidylglycerophosphate (13-methyltetradecanoyl, iso-C15) → Phosphatidylglycerol (13-methyltetradecanoyl, iso-C15) + phosphate in the cytosol. isopentadecanoyl-Phosphatidylglycerophosphate phosphohydrolase (EC 3.1.3.27), encoded by (A15U_RS17915 or WP_000154044.1) or (WP_001256538.1 or A15U_RS13475).
- CDP-1,2-diisopentadecanoylglycerol (13-methyl-tetradecanoyl, iso-C15) + L-serine → CMP + H+ + Phosphatidylserine (13-methyl-tetradecanoyl, iso-C15) in the cytosol. isopentadecanoyl-CDPdiacylglycerol-serine O-phosphatidyltransferase (EC 2.7.8.8), encoded by A15U_RS07275.
- H+ + Phosphatidylserine (13-methyl-tetradecanoyl, iso-C15) → CO2 + Phosphatidylethanolamine (13-methyl-tetradecanoyl, iso-C15) in the cytosol. isopentadecanoyl-phosphatidylserine decarboxylase (EC 4.1.1.65), encoded by A15U_RS21155.
- Glycerol 3-phosphate + H+ + fa6coa,Iso-C16:0 CoA Isohexadecanoyl-CoA → 1-isohexadecanoyl-sn-glycerol 3-phosphate (14-methyl-pentadecanoyl, iso-C16) + CoA in the cytosol. isohexadecanoyl-glycerol-3-phosphate O-acyltransferase (EC 2.3.1.15), encoded by (WP_001272796.1 or A15U_RS21785) or (A15U_RS04965 and A15U_RS14290).
- 1-isohexadecanoyl-sn-glycerol 3-phosphate (14-methyl-pentadecanoyl, iso-C16) + fa6coa,Iso-C16:0 CoA Isohexadecanoyl-CoA → CoA + H+ + 1,2-diisohexadecanoyl-sn-glycerol 3-phosphate (14-methyl-pentadecanoyl, iso-C16) in the cytosol. isohexadecanoyl-1-acylglycerol-3-phosphate O-acyltransferase (EC 2.3.1.51), encoded by A15U_RS05140 or WP_000965712.1.
- CTP + H+ + 1,2-diisohexadecanoyl-sn-glycerol 3-phosphate (14-methyl-pentadecanoyl, iso-C16) → CDP-1,2-diisohexadecanoylglycerol (14-methyl-pentadecanoyl, iso-C16) + Diphosphate in the cytosol. isohexadecanoyl-phosphatidate cytidylyltransferase (EC 2.7.7.41), encoded by A15U_RS19285 or A15U_RS12990 or WP_000922446.1.
- CDP-1,2-diisohexadecanoylglycerol (14-methyl-pentadecanoyl, iso-C16) + Glycerol 3-phosphate → CMP + H+ + Phosphatidylglycerophosphate (14-methylpentadecanoyl, iso-C16) in the cytosol. isohexadecanoyl-CDPdiacylglycerolsn-glycerol-3-phosphate 3-phosphatidyltransferase (EC 2.7.8.5), encoded by WP_001160187.1 or A15U_RS10680 or A15U_RS12995.
- H2O + Phosphatidylglycerophosphate (14-methylpentadecanoyl, iso-C16) → Phosphatidylglycerol (14-methylpentadecanoyl, iso-C16) + phosphate in the cytosol. isohexadecanoyl-Phosphatidylglycerophosphate phosphohydrolase (EC 3.1.3.27), encoded by (WP_000154044.1 or A15U_RS17915) or (WP_001256538.1 or A15U_RS13475).
- CDP-1,2-diisohexadecanoylglycerol (14-methyl-pentadecanoyl, iso-C16) + L-serine → CMP + H+ + Phosphatidylserine (14-methyl-pentadecanoyl, iso-C16) in the cytosol. isohexadecanoyl-CDPdiacylglycerol-serine O-phosphatidyltransferase (EC 2.7.8.8), encoded by A15U_RS07275.
- H+ + Phosphatidylserine (14-methyl-pentadecanoyl, iso-C16) → CO2 + Phosphatidylethanolamine (14-methyl-pentadecanoyl, iso-C16) in the cytosol. isohexadecanoyl-phosphatidylserine decarboxylase (EC 4.1.1.65), encoded by A15U_RS21155.
- Glycerol 3-phosphate + fa11coa, Iso-C17:0 CoA Isoheptadecanoyl-CoA → 1-isoheptadecanoyl-sn-glycerol 3-phosphate (15-methyl-hexadecanoyl, iso-C17) + CoA in the cytosol. isoheptadecanoyl-glycerol-3-phosphate O-acyltransferase (EC 2.3.1.15), encoded by (A15U_RS21785 or WP_001272796.1) or (A15U_RS04965 and A15U_RS14290).
- 1-isoheptadecanoyl-sn-glycerol 3-phosphate (15-methyl-hexadecanoyl, iso-C17) + fa11coa, Iso-C17:0 CoA Isoheptadecanoyl-CoA → CoA + 1,2-diisoheptadecanoyl-sn-glycerol 3-phosphate (15-methyl-hexadecanoyl, iso-C17) in the cytosol. isoheptadecanoyl-1-acylglycerol-3-phosphate O-acyltransferase (EC 2.3.1.51), encoded by A15U_RS05140 or WP_000965712.1.
- CTP + H+ + 1,2-diisoheptadecanoyl-sn-glycerol 3-phosphate (15-methyl-hexadecanoyl, iso-C17) → CDP-1,2-diisoheptadecanoylglycerol (15-methyl-hexadecanoyl, iso-C17) + Diphosphate in the cytosol. isoheptadecanoyl-phosphatidate cytidylyltransferase (EC 2.7.7.41), encoded by WP_000922446.1 or A15U_RS12990 or A15U_RS19285.
- CDP-1,2-diisoheptadecanoylglycerol (15-methyl-hexadecanoyl, iso-C17) + Glycerol 3-phosphate → CMP + H+ + Phosphatidylglycerophosphate (15-methyl-hexadecanoyl, iso-C17) in the cytosol. isoheptadecanoyl-CDPdiacylglycerolsn-glycerol-3-phosphate 3-phosphatidyltransferase (EC 2.7.8.5), encoded by WP_001160187.1 or A15U_RS12995 or A15U_RS10680.
- H2O + Phosphatidylglycerophosphate (15-methyl-hexadecanoyl, iso-C17) → Phosphatidylglycerol (15-methyl-hexadecanoyl, iso-C17) + phosphate in the cytosol. isoheptadecanoyl-Phosphatidylglycerophosphate phosphohydrolase (EC 3.1.3.27), encoded by (A15U_RS17915 or WP_000154044.1) or (A15U_RS13475 or WP_001256538.1).
- CDP-1,2-diisoheptadecanoylglycerol (15-methyl-hexadecanoyl, iso-C17) + L-serine → CMP + H+ + Phosphatidylserine (15-methyl-hexadecanoyl, iso-C17) in the cytosol. isoheptadecanoyl-CDPdiacylglycerol-serine O-phosphatidyltransferase (EC 2.7.8.8), encoded by A15U_RS07275.
- H+ + Phosphatidylserine (15-methyl-hexadecanoyl, iso-C17) → CO2 + Phosphatidylethanolamine (15-methyl-hexadecanoyl, iso-C17) in the cytosol. isoheptadecanoyl-phosphatidylserine decarboxylase (EC 4.1.1.65), encoded by A15U_RS21155.
- Glycerol 3-phosphate + NAD+ ⇌ Dihydroxyacetone phosphate + H+ + NADH in the cytosol. Glycerol-3-Phosphate Dehydrogenase (NAD) (EC 1.1.1.94), encoded by A15U_RS02320 or A15U_RS02320.
- Dihydroxyacetone phosphate + H2O → glycerone + phosphate in the cytosol. Alkaline Phosphatase (EC 3.1.3.1), encoded by (A15U_RS18080 or WP_001342331.1) or WP_000985541.1.
- Acyl coenzyme A + Dihydroxyacetone phosphate ⇌ 1-acylglycerone 3-phosphate(2-) + CoA + H+ in the cytosol. Acyl-CoA:glycerone-phosphate O-acyltransferase, encoded by WP_001122789.1 or A15U_RS21955.
- Glycerol 3-phosphate + NADP+ → Dihydroxyacetone phosphate + H+ + NADPH in the cytosol. glycerol-3-phosphate dehydrogenase (NADP) (EC 1.1.1.94), encoded by A15U_RS02320 or A15U_RS02320.
- Glycerol 3-phosphate + Ubiquinone-8 → Dihydroxyacetone phosphate + Ubiquinol-8 in the cytosol. glycerol-3-phosphate dehydrogenase (ubiquinone-8) (EC 1.1.99.5), encoded by WP_000448139.1.
- Glycerol 3-phosphate + Menaquinone 8 → Dihydroxyacetone phosphate + Menaquinol 8 in the cytosol. glycerol-3-phosphate dehydrogenase (menaquinone-8) (EC 1.1.99.5), encoded by A15U_RS03285 or ((A15U_RS08875 or WP_001543050.1) and (WP_001209924.1 or A15U_RS08870)).
- 2-Demethylmenaquinone 8 + Glycerol 3-phosphate → 2-Demethylmenaquinol 8 + Dihydroxyacetone phosphate in the cytosol. glycerol-3-phosphate dehydrogenase (demethylmenaquinone-8) (EC 1.1.99.5), encoded by A15U_RS03285 or ((WP_001209924.1 or A15U_RS08870) and (WP_001543050.1 or A15U_RS08875)).
- FAD + Glycerol 3-phosphate → Dihydroxyacetone phosphate + FADH2 in the cytosol. glycerol 3 phosphate dehydrogenase FAD irreversible, encoded by (WP_001209924.1 or A15U_RS08870) or A15U_RS03285 or (A15U_RS08875 or WP_001543050.1) or WP_000448139.1.
- Glycerol + NADP+ ⇌ D-Glyceraldehyde + H+ + NADPH in the cytosol. Glycerol:NADP+ Oxidoreductase (EC 1.1.1.72), encoded by WP_001058807.1.
- CDP-1,2-ditetradecanoylglycerol + L-serine → CMP + H+ + phosphatidylserine (ditetradecanoyl, n-C14:0) in the cytosol. Phosphatidylserine syntase (n-C14:0) (EC 2.7.8.8), encoded by A15U_RS07275.
- H+ + phosphatidylserine (ditetradecanoyl, n-C14:0) → CO2 + phosphatidylethanolamine (ditetradecanoyl, n-C14:0) in the cytosol. Phosphatidylserine decarboxylase (n-C14:0) (EC 4.1.1.65), encoded by A15U_RS21155.
- N-Acyl-L-amino acid + H2O ⇌ R total + H+ + L-2-Amino acid in the cytosol. N-Acyl-L-amino-acid amidohydrolase, encoded by WP_001277809.1.
- ATP + CoA + Pimelate → AMP + Pimeloyl-CoA + Diphosphate in the cytosol. 6-carboxyhexanoate-CoA ligase (EC 6.2.1.14), no gene assigned.
- 1,2-Diacyl-sn-glycerol (didodecanoyl, n-C12:0) + ATP → ADP + H+ + 1,2-didodecanoyl-sn-glycerol 3-phosphate in the cytosol. diacylglycerol kinase (n-C12:0) (EC 2.7.1.107), encoded by WP_000002907.1 or A15U_RS21780.
- 1,2-Diacyl-sn-glycerol (ditetradecanoyl, n-C14:0) + ATP → ADP + H+ + 1,2-ditetradecanoyl-sn-glycerol 3-phosphate in the cytosol. diacylglycerol kinase (n-C14:0) (EC 2.7.1.107), encoded by A15U_RS21780 or WP_000002907.1.
- 1,2-Diacyl-sn-glycerol (ditetradec-7-enoyl, n-C14:1) + ATP → ADP + H+ + 1,2-ditetradec-7-enoyl-sn-glycerol 3-phosphate in the cytosol. diacylglycerol kinase (n-C14:1) (EC 2.7.1.107), encoded by WP_000002907.1 or A15U_RS21780.
- 1,2-Diacyl-sn-glycerol (dihexadecanoyl, n-C16:0) + ATP → ADP + H+ + 1,2-dihexadecanoyl-sn-glycerol 3-phosphate in the cytosol. diacylglycerol kinase (n-C16:0) (EC 2.7.1.107), encoded by WP_000002907.1 or A15U_RS21780.
- 1,2-Diacyl-sn-glycerol (dihexadec-9-enoyl, n-C16:1) + ATP → ADP + H+ + 1,2-dihexadec-9-enoyl-sn-glycerol 3-phosphate in the cytosol. diacylglycerol kinase (n-C16:1) (EC 2.7.1.107), encoded by A15U_RS21780 or WP_000002907.1.
- 1,2-Diacyl-sn-glycerol (dioctadecanoyl, n-C18:0) + ATP → ADP + H+ + 1,2-dioctadecanoyl-sn-glycerol 3-phosphate in the cytosol. diacylglycerol kinase (n-C18:0) (EC 2.7.1.107), encoded by A15U_RS21780 or WP_000002907.1.
- 1,2-Diacyl-sn-glycerol (dioctadec-11-enoyl, n-C18:1) + ATP → ADP + H+ + 1,2-dioctadec-11-enoyl-sn-glycerol 3-phosphate in the cytosol. diacylglycerol kinase (n-C18:1) (EC 2.7.1.107), encoded by A15U_RS21780 or WP_000002907.1.
- (2-Aminoethyl)phosphonate + CTP + H+ → CMP-2-aminoethylphosphonate + Diphosphate in the cytosol. Ethanolamine-Phosphate Cytidylyltransferase (EC 2.7.7.14), encoded by A15U_RS16685.
- sn-Glycero-3-phosphocholine + H2O → Choline + Glycerol 3-phosphate + H+ in the cytosol. Glycerophosphodiester Phosphodiesterase (Glycerophosphocholine) (EC 3.1.4.2, 3.1.4.46), encoded by (A15U_RS03170 or WP_000779084.1 or WP_000073590.1) or A15U_RS08885.
- Choline + NADP+ ⇌ betaine aldehyde + H+ + NADPH in the cytosol. Choline dehydrogenase (NADP), encoded by WP_001443420.1 or A15U_RS18320 or A15U_RS12665 or A15U_RS13660 or WP_000737334.1 or A15U_RS20635 or A15U_RS02440.
- cholesterol + Phosphatidylcholine → lysophosphatidylcholine + cholesterol ester in the cytosol. Phosphatidylcholine:Sterol O-Acyltransferase (EC 2.3.1.43), encoded by WP_000524972.1 or A15U_RS16070 or WP_000118840.1.
- 2-Acyl-Sn-Glycero-3-Phosphocholine ⇌ lysophosphatidylcholine in the cytosol. Lysolecithin 2,3-acylmutase, encoded by A15U_RS04385 or WP_000071134.1.
- 1,2-Dianteisoheptadecanoyl-sn-glycerol + ATP → ADP + H+ + 1,2-dianteisoheptadecanoyl-sn-glycerol 3-phosphate (14-methyl-hexadecanoyl, anteiso-C17) in the cytosol. anteisoheptadecanoyl-Diacylglycerol kinase (EC 2.7.1.107), encoded by A15U_RS21780 or WP_000002907.1.
- 1,2-Dianteisopentadecanoyl-sn-glycerol + ATP → ADP + H+ + 1,2-dianteisopentadecanoyl-sn-glycerol 3-phosphate (12-methyl-tetradecanoyl, anteiso-C15) in the cytosol. anteisopentadecanoyl-Diacylglycerol kinase (EC 2.7.1.107), encoded by A15U_RS21780 or WP_000002907.1.
- 1,2-Diisoheptadecanoyl-sn-glycerol + ATP → ADP + H+ + 1,2-diisoheptadecanoyl-sn-glycerol 3-phosphate (15-methyl-hexadecanoyl, iso-C17) in the cytosol. isoheptadecanoyl-Diacylglycerol kinase (EC 2.7.1.107), encoded by A15U_RS21780 or WP_000002907.1.
- 1,2-Diisohexadecanoyl-sn-glycerol + ATP → ADP + H+ + 1,2-diisohexadecanoyl-sn-glycerol 3-phosphate (14-methyl-pentadecanoyl, iso-C16) in the cytosol. isohexadecanoyl-Diacylglycerol kinase (EC 2.7.1.107), encoded by A15U_RS21780 or WP_000002907.1.
- 1,2-Diisopentadecanoyl-sn-glycerol + ATP → ADP + H+ + 1,2-diisopentadecanoyl-sn-glycerol 3-phosphate (13-methyl-tetradecanoyl, iso-C15) in the cytosol. isopentadecanoyl-Diacylglycerol kinase (EC 2.7.1.107), encoded by WP_000002907.1 or A15U_RS21780.
- 1,2-Diisotetradecanoyl-sn-glycerol + ATP → ADP + H+ + 1,2-diisotetradecanoyl-sn-glycerol 3-phosphate (12-methyl-tridecanoyl, iso-C14) in the cytosol. isotetradecanoyl-Diacylglycerol kinase (EC 2.7.1.107), encoded by A15U_RS21780 or WP_000002907.1.
- 1-Acyl-sn-glycero-3-phosphoethanolamine (n-C12:0) + H2O → laurate + sn-Glycero-3-phosphoethanolamine + H+ in the cytosol. Lysophospholipase L1 (2-acylglycerophosphoethanolamine, n-C12:0) (EC 3.1.1.5), encoded by WP_000487654.1 or A15U_RS00815.
- sn-Glycero-3-phosphoethanolamine + H2O → Ethanolamine + Glycerol 3-phosphate + H+ in the cytosol. Glycerophosphodiester phosphodiesterase (Glycerophosphoethanolamine) (EC 3.1.4.46), encoded by (A15U_RS03170 or WP_000779084.1 or WP_000073590.1) or A15U_RS08885.
- 1-Acyl-sn-glycero-3-phosphoethanolamine (n-C14:0) + H2O → sn-Glycero-3-phosphoethanolamine + H+ + tetradecanoate (n-C14:0) in the cytosol. Lysophospholipase L1 (2-acylglycerophosphoethanolamine, n-C14:0) (EC 3.1.1.5), encoded by WP_000487654.1 or A15U_RS00815.
- 1-Acyl-sn-glycero-3-phosphoethanolamine (n-C14:1) + H2O → sn-Glycero-3-phosphoethanolamine + H+ + tetradecenoate (n-C14:1) in the cytosol. Lysophospholipase L1 (2-acylglycerophosphoethanolamine, n-C14:1) (EC 3.1.1.5), encoded by A15U_RS00815 or WP_000487654.1.
- 1-Acyl-sn-glycero-3-phosphoethanolamine (n-C16:0) + H2O → sn-Glycero-3-phosphoethanolamine + H+ + Hexadecanoate (n-C16:0) in the cytosol. Lysophospholipase L1 (2-acylglycerophosphoethanolamine, n-C16:0) (EC 3.1.1.5), encoded by WP_000487654.1 or A15U_RS00815.
- 1-Acyl-sn-glycero-3-phosphoethanolamine (n-C16:1) + H2O → sn-Glycero-3-phosphoethanolamine + H+ + Hexadecenoate (n-C16:1) in the cytosol. Lysophospholipase L1 (2-acylglycerophosphoethanolamine, n-C16:1) (EC 3.1.1.5), encoded by WP_000487654.1 or A15U_RS00815.
- 1-Acyl-sn-glycero-3-phosphoethanolamine (n-C18:0) + H2O → sn-Glycero-3-phosphoethanolamine + H+ + octadecanoate (n-C18:0) in the cytosol. Lysophospholipase L1 (2-acylglycerophosphoethanolamine, n-C18:0) (EC 3.1.1.5), encoded by A15U_RS00815 or WP_000487654.1.
- 1-Acyl-sn-glycero-3-phosphoethanolamine (n-C18:1) + H2O → sn-Glycero-3-phosphoethanolamine + H+ + octadecenoate (n-C18:1) in the cytosol. Lysophospholipase L1 (2-acylglycerophosphoethanolamine, n-C18:1) (EC 3.1.1.5), encoded by WP_000487654.1 or A15U_RS00815.
- 1-Acyl-sn-glycero-3-phosphoglycerol (n-C12:0) + H2O → laurate + Glycerophosphoglycerol + H+ in the cytosol. Lysophospholipase L1 (2-acylglycerophosphoglycerol, n-C12:0) (EC 3.1.1.5), encoded by A15U_RS00815 or WP_000487654.1.
- Glycerophosphoglycerol + H2O → Glycerol 3-phosphate + Glycerol + H+ in the cytosol. Glycerophosphodiester phosphodiesterase (Glycerophosphoglycerol) (EC 3.1.4.46), encoded by (WP_000779084.1 or A15U_RS03170 or WP_000073590.1) or A15U_RS08885.
- 1-Acyl-sn-glycero-3-phosphoglycerol (n-C14:0) + H2O → Glycerophosphoglycerol + H+ + tetradecanoate (n-C14:0) in the cytosol. Lysophospholipase L1 (2-acylglycerophosphoglycerol, n-C14:0) (EC 3.1.1.5), encoded by A15U_RS00815 or WP_000487654.1.
- 1-Acyl-sn-glycero-3-phosphoglycerol (n-C14:1) + H2O → Glycerophosphoglycerol + H+ + tetradecenoate (n-C14:1) in the cytosol. Lysophospholipase L1 (2-acylglycerophosphoglycerol, n-C14:1) (EC 3.1.1.5), encoded by WP_000487654.1 or A15U_RS00815.
- 1-Acyl-sn-glycero-3-phosphoglycerol (n-C16:0) + H2O → Glycerophosphoglycerol + H+ + Hexadecanoate (n-C16:0) in the cytosol. Lysophospholipase L1 (2-acylglycerophosphoglycerol, n-C16:0) (EC 3.1.1.5), encoded by WP_000487654.1 or A15U_RS00815.
- 1-Acyl-sn-glycero-3-phosphoglycerol (n-C16:1) + H2O → Glycerophosphoglycerol + H+ + Hexadecenoate (n-C16:1) in the cytosol. Lysophospholipase L1 (2-acylglycerophosphoglycerol, n-C16:1) (EC 3.1.1.5), encoded by WP_000487654.1 or A15U_RS00815.
- 1-Acyl-sn-glycero-3-phosphoglycerol (n-C18:0) + H2O → Glycerophosphoglycerol + H+ + octadecanoate (n-C18:0) in the cytosol. Lysophospholipase L1 (2-acylglycerophosphoglycerol, n-C18:0) (EC 3.1.1.5), encoded by WP_000487654.1 or A15U_RS00815.
- 1-Acyl-sn-glycero-3-phosphoglycerol (n-C18:1) + H2O → Glycerophosphoglycerol + H+ + octadecenoate (n-C18:1) in the cytosol. Lysophospholipase L1 (2-acylglycerophosphoglycerol, n-C18:1) (EC 3.1.1.5), encoded by WP_000487654.1 or A15U_RS00815.
- 2-dodecanoyl-sn-glycerol 3-phosphate + H2O → laurate + Glycerol 3-phosphate + 2 H+ in the cytosol. Lysophospholipase L2 (2-acylglycerophosphotidate, n-C12:0) (EC 3.1.1.5), encoded by WP_000487654.1 or A15U_RS00815.
- 2-tetradecanoyl-sn-glycerol 3-phosphate + H2O → Glycerol 3-phosphate + 2 H+ + tetradecanoate (n-C14:0) in the cytosol. Lysophospholipase L2 (2-acylglycerophosphotidate, n-C14:0) (EC 3.1.1.5), encoded by A15U_RS00815 or WP_000487654.1.
- 2-tetradec-7-enoyl-sn-glycerol 3-phosphate + H2O → Glycerol 3-phosphate + 2 H+ + tetradecenoate (n-C14:1) in the cytosol. Lysophospholipase L2 (2-acylglycerophosphotidate, n-C14:1) (EC 3.1.1.5), encoded by A15U_RS00815 or WP_000487654.1.
- 2-hexadecanoyl-sn-glycerol 3-phosphate + H2O → Glycerol 3-phosphate + 2 H+ + Hexadecanoate (n-C16:0) in the cytosol. Lysophospholipase L2 (2-acylglycerophosphotidate, n-C16:0) (EC 3.1.1.5), encoded by WP_000487654.1 or A15U_RS00815.
- 2-hexadec-9-enoyl-sn-glycerol 3-phosphate + H2O → Glycerol 3-phosphate + 2 H+ + Hexadecenoate (n-C16:1) in the cytosol. Lysophospholipase L2 (2-acylglycerophosphotidate, n-C16:1) (EC 3.1.1.5), encoded by WP_000487654.1 or A15U_RS00815.
- 2-octadecanoyl-sn-glycerol 3-phosphate + H2O → Glycerol 3-phosphate + 2 H+ + octadecanoate (n-C18:0) in the cytosol. Lysophospholipase L2 (2-acylglycerophosphotidate, n-C18:0) (EC 3.1.1.5), encoded by WP_000487654.1 or A15U_RS00815.
- 2-octadec-11-enoyl-sn-glycerol 3-phosphate + H2O → Glycerol 3-phosphate + 2 H+ + octadecenoate (n-C18:1) in the cytosol. Lysophospholipase L2 (2-acylglycerophosphotidate, n-C18:1) (EC 3.1.1.5), encoded by A15U_RS00815 or WP_000487654.1.
- 2-Acyl-sn-glycero-3-phosphoethanolamine (n-C12:0) + H2O → laurate + sn-Glycero-3-phosphoethanolamine + H+ in the cytosol. Lysophospholipase L2 (2-acylglycerophosphoethanolamine, n-C12:0) (EC 3.1.1.5), encoded by WP_000487654.1 or A15U_RS00815.
- 2-Acyl-sn-glycero-3-phosphoethanolamine (n-C14:0) + H2O → sn-Glycero-3-phosphoethanolamine + H+ + tetradecanoate (n-C14:0) in the cytosol. Lysophospholipase L2 (2-acylglycerophosphoethanolamine, n-C14:0) (EC 3.1.1.5), encoded by A15U_RS00815 or WP_000487654.1.
- 2-Acyl-sn-glycero-3-phosphoethanolamine (n-C14:1) + H2O → sn-Glycero-3-phosphoethanolamine + H+ + tetradecenoate (n-C14:1) in the cytosol. Lysophospholipase L2 (2-acylglycerophosphoethanolamine, n-C14:1) (EC 3.1.1.5), encoded by A15U_RS00815 or WP_000487654.1.
- 2-Acyl-sn-glycero-3-phosphoethanolamine (n-C16:0) + H2O → sn-Glycero-3-phosphoethanolamine + H+ + Hexadecanoate (n-C16:0) in the cytosol. Lysophospholipase L2 (2-acylglycerophosphoethanolamine, n-C16:0) (EC 3.1.1.5), encoded by WP_000487654.1 or A15U_RS00815.
- 2-Acyl-sn-glycero-3-phosphoethanolamine (n-C16:1) + H2O → sn-Glycero-3-phosphoethanolamine + H+ + Hexadecenoate (n-C16:1) in the cytosol. Lysophospholipase L2 (2-acylglycerophosphoethanolamine, n-C16:1) (EC 3.1.1.5), encoded by WP_000487654.1 or A15U_RS00815.
- 2-Acyl-sn-glycero-3-phosphoethanolamine (n-C18:0) + H2O → sn-Glycero-3-phosphoethanolamine + H+ + octadecanoate (n-C18:0) in the cytosol. Lysophospholipase L2 (2-acylglycerophosphoethanolamine, n-C18:0) (EC 3.1.1.5), encoded by A15U_RS00815 or WP_000487654.1.
- 2-Acyl-sn-glycero-3-phosphoethanolamine (n-C18:1) + H2O → sn-Glycero-3-phosphoethanolamine + H+ + octadecenoate (n-C18:1) in the cytosol. Lysophospholipase L2 (2-acylglycerophosphoethanolamine, n-C18:1) (EC 3.1.1.5), encoded by WP_000487654.1 or A15U_RS00815.
- 2-Acyl-sn-glycero-3-phosphoglycerol (n-C12:0) + H2O → laurate + Glycerophosphoglycerol + H+ in the cytosol. Lysophospholipase L2 (2-acylglycerophosphoglycerol, n-C12:0) (EC 3.1.1.5), encoded by A15U_RS00815 or WP_000487654.1.
- 2-Acyl-sn-glycero-3-phosphoglycerol (n-C14:0) + H2O → Glycerophosphoglycerol + H+ + tetradecanoate (n-C14:0) in the cytosol. Lysophospholipase L2 (2-acylglycerophosphoglycerol, n-C14:0) (EC 3.1.1.5), encoded by A15U_RS00815 or WP_000487654.1.
- 2-Acyl-sn-glycero-3-phosphoglycerol (n-C14:1) + H2O → Glycerophosphoglycerol + H+ + tetradecenoate (n-C14:1) in the cytosol. Lysophospholipase L2 (2-acylglycerophosphoglycerol, n-C14:1) (EC 3.1.1.5), encoded by A15U_RS00815 or WP_000487654.1.
- 2-Acyl-sn-glycero-3-phosphoglycerol (n-C16:0) + H2O → Glycerophosphoglycerol + H+ + Hexadecanoate (n-C16:0) in the cytosol. Lysophospholipase L2 (2-acylglycerophosphoglycerol, n-C16:0) (EC 3.1.1.5), encoded by WP_000487654.1 or A15U_RS00815.
- 2-Acyl-sn-glycero-3-phosphoglycerol (n-C16:1) + H2O → Glycerophosphoglycerol + H+ + Hexadecenoate (n-C16:1) in the cytosol. Lysophospholipase L2 (2-acylglycerophosphoglycerol, n-C16:1) (EC 3.1.1.5), encoded by WP_000487654.1 or A15U_RS00815.
- 2-Acyl-sn-glycero-3-phosphoglycerol (n-C18:0) + H2O → Glycerophosphoglycerol + H+ + octadecanoate (n-C18:0) in the cytosol. Lysophospholipase L2 (2-acylglycerophosphoglycerol, n-C18:0) (EC 3.1.1.5), encoded by WP_000487654.1 or A15U_RS00815.
- 2-Acyl-sn-glycero-3-phosphoglycerol (n-C18:1) + H2O → Glycerophosphoglycerol + H+ + octadecenoate (n-C18:1) in the cytosol. Lysophospholipase L2 (2-acylglycerophosphoglycerol, n-C18:1) (EC 3.1.1.5), encoded by A15U_RS00815 or WP_000487654.1.
- H2O + Serine phosphoethanolamine ⇌ O-phosphonatoethanaminium(1-) + H+ + L-serine in the cytosol. Serine-phosphoethanolamine ethanolaminephosphohydrolase, encoded by A15U_RS05090.
- CTP + O-phosphonatoethanaminium(1-) + H+ → CDP-ethanolamine(1-) + Diphosphate in the cytosol. Phosphoethanolamine Cytidyltransferase (EC 2.7.7.14), encoded by A15U_RS16685.
- 1-alkyl 2-acylglycerol + CDP-ethanolamine(1-) + H+ → 1-alkyl 2-acylglycerol 3-phosphoethanolamine + CMP + H2O in the cytosol. Alkyl Acylglycerol Phosphoethanolamine Transferase, encoded by WP_000964131.1 or A15U_RS19705.
- S-Adenosyl-L-methionine + O-phosphonatoethanaminium(1-) ⇌ N-methylethanolaminium phosphate(1-) + S-Adenosyl-L-homocysteine + H+ in the cytosol. S-Adenosyl-L-Methionine:Ethanolamine-Phosphate N-Methyltransferase (EC 2.1.1.103), encoded by WP_001543336.1.
- N-methylethanolaminium phosphate(1-) + CTP + H+ ⇌ CDP-N-methylethanolamine + Diphosphate in the cytosol. CTP:N-methylethanolamine-phosphate cytidylyltransferase, encoded by WP_000246138.1 or A15U_RS06615.